Organism: Rattus norvegicus
Category: Metabolic

## Summary
A triglyceride (TG, triacylglycerol, TAG, or triacylglyceride) is an ester derived from glycerol and three fatty acids. Triglycerides are the main constituents of body fat in humans and other animals, as well as vegetable fat. They are also present in the blood to enable the bidirectional transference of adipose fat and blood glucose from the liver, and are a major component of human skin oils (Wikipedia). De novo biosynthesis of triglycerides is also known as the phosphatidic acid pathway, and it is mainly associated with the liver and adipose tissue. All membrane-localized enzymes are coloured dark green in the image. First, dihydroxyacetone phosphate (or glycerone phosphate) from glycolysis is used by the cytosolic enzyme glycerol-3-phosphate dehydrogenase [NAD(+)] to synthesize sn-glycerol 3-phosphate. Second, the mitochondrial outer membrane enzyme glycerol-3-phosphate acyltransferase esterifies an acyl-group to the sn-1 position of sn-glycerol 3-phosphate to form 1-acyl-sn-glycerol 3-phosphate (lysophosphatidic acid or LPA). The next three steps are localized to the endoplasmic reticulum membrane. The enzyme 1-acyl-sn-glycerol-3-phosphate acyltransferase converts LPA into phosphatidic acid (1,2-diacyl-sn-glycerol 3-phosphate) by esterifying an acyl-group to the sn-2 position of the glycerol backbone. Next, magnesium-dependent phosphatidate phosphatase catalyzes the conversion of phosphatidic acid into diacylglycerol. Last, the enzyme diacylglycerol O-acyltransferase synthesizes triacylglycerol from diacylglycerol and a fatty acyl-CoA.

## Steps
1. NADH + Dihydroxyacetone phosphate + Hydrogen Ion => NAD + Glycerol 3-phosphate; catalyst: Glycerol-3-phosphate dehydrogenase [NAD(+)], cytoplasmic (Gpd1l)
2. Docosanoyl-CoA + Glycerol 3-phosphate => Coenzyme A + LPA(22:0/0:0); catalyst: Glycerol-3-phosphate acyltransferase 2, mitochondrial (Gpat2)
3. Transport: LPA(22:0/0:0) [Mitochondrial Outer Membrane] => LPA(22:0/0:0) [Endoplasmic Reticulum Membrane]
4. Isononadecanoyl-CoA + LPA(22:0/0:0) => Coenzyme A + PA(22:0/i-19:0); catalyst: 1-acylglycerol-3-phosphate O-acyltransferase 1
5. Water + PA(22:0/i-19:0) => DG(22:0/i-19:0/0:0) + Phosphate; catalyst: Lipin 2
6. Isodocosanoyl-CoA + DG(22:0/i-19:0/0:0) => Coenzyme A + TG(22:0/i-19:0/i-22:0); catalyst: Diacylglycerol O-acyltransferase (Dgat1)

## Linked pathways
Glycolysis via Dihydroxyacetone phosphate

## Proteins
Glycerol-3-phosphate dehydrogenase [NAD(+)] (Gpd1l, D3ZAP9); Glycerol-3-phosphate acyltransferase 2, mitochondrial (Gpat2, D3ZI76); 1-acylglycerol-3-phosphate O-acyltransferase 1; Lipin 2; Diacylglycerol O-acyltransferase 1 (Dgat1, Q9ERM3)

## Metabolites
Coenzyme A; DG(22:0/i-19:0/0:0); Dihydroxyacetone phosphate; Docosanoyl-CoA; Glycerol 3-phosphate; Hydrogen Ion; Isodocosanoyl-CoA; Isononadecanoyl-CoA; LPA(22:0/0:0); NAD; NADH; PA(22:0/i-19:0); Phosphate; TG(22:0/i-19:0/i-22:0); Water

Pathway: De Novo Triacylglycerol Biosynthesis TG(22:0/i-19:0/i-22:0) (SMP0106347, PW107388)